One subsystem of 1123523.3 (emmamglass/PATHGENN), a genome-scale metabolic model of Staphylococcus aureus subsp. aureus 11819-97: 3 reactions and 5 genes.
The model file names no subsystems; reactions are grouped by the subsystem or pathway that their identifiers have in BiGG, VMH, KEGG or MetaCyc, so a group may be only a fragment of its pathway.
The model names genes by KEGG entries, such as vei:Veis_0353. These are probably homologs, not this organism's own genes.

reaction | equation | compartment | EC | gene rule | PMID
Acrylamidase | Acrylamide + H2O => Acrylate + NH3 | cytosol | 3.5.1.4 | vei:Veis_0353 or lagg:B0E33_10030 | -
rxn03704 | 3-Vinylcatechol + O2 => 2-Hydroxy-6-oxoocta-2,4,7-trienoate + H+ | cytosol | 1.13.11.2 | sam:MW1077 or suz:MS7_2528 | -
rxn03798 | Acetate + Lactoyl-CoA <=> Acetyl-CoA + L-Lactate | cytosol | 2.8.3.1 | suz:MS7_0221 | -

Genes: vei:Veis_0353, lagg:B0E33_10030, sam:MW1077, suz:MS7_2528, suz:MS7_0221

Subsystem: Styrene degradation